Riboflavin metabolism in Gardnerella vaginalis
Subsystem of 2702.101 (emmamglass/bacterialvaginosis_interactions), a genome-scale metabolic model of Gardnerella vaginalis. It holds 4 reactions and 3 genes.
The model file names no subsystems; reactions are grouped by the subsystem or pathway that their identifiers have in BiGG, VMH, KEGG or MetaCyc, so a group may be only a fragment of its pathway.
Gene identifiers with a prefix, such as mkc:kam1_59, appear to be sequence matches in KEGG and can belong to other species.

reaction | equation | compartment | EC | gene rule | PMID
5-amino-6-(5-phosphoribitylamino)uracil phosphatase | 5-Amino-6--5-phosphoribitylaminouracil + H2O => 4--1-D-Ribitylamino-5-aminouracil + Phosphate | cytosol | 3.1.3.-, 3.1.3.104 | mkc:kam1_59 | -
ATP:riboflavin 5'-phosphotransferase | Riboflavin + ATP <=> ADP + FMN | cytosol | 2.7.1.26 | sbr:SY1_23010 or gva:HMPREF0424_0288 | -
ATP:FMN adenylyltransferase | ATP + FMN => FAD + PPi | cytosol | 2.7.7.2 | sbr:SY1_23010 or gva:HMPREF0424_0288 | -
FAD nucleotidohydrolase | FAD + H2O => FMN + AMP + 2 H+ | cytosol | 3.6.1.18, 3.6.1.9 | - | -